A KEGG organism pathway
Organism: Microbulbifer sp. CNSA002 (Prokaryotes > Bacteria > other Gammaproteobacteria > Microbulbifer)
Projected from a reference pathway through KEGG orthologs, so not all of it need apply to this organism.
Only part of this genome's gene assignments is listed here.

Reaction sequence 1 (genes listed for only part of it)
(1) Sulfur-carrier protein => Adenylyl-[sulfur-carrier protein]. Sulfur-carrier protein + ATP <=> Adenylyl-[sulfur-carrier protein] + Diphosphate (R07459, EC 2.7.7.73). Catalysed by sulfur carrier protein ThiS adenylyltransferase: ACG1BZ_17065.
(2) Adenylyl-[sulfur-carrier protein] => Thiocarboxy-[sulfur-carrier protein]. [Enzyme]-S-sulfanylcysteine + Adenylyl-[sulfur-carrier protein] + Reduced acceptor <=> AMP + Thiocarboxy-[sulfur-carrier protein] + [Enzyme]-cysteine + Acceptor (R07461, EC 2.8.1.4). Catalysed by tRNA uracil 4-sulfurtransferase: thiI (ACG1BZ_22115).
(3) New starting compound: Glycine => Iminoglycine. Glycine + Oxygen <=> Iminoglycine + Hydrogen peroxide (R07463, EC 1.4.3.19). Catalysed by glycine oxidase: thiO (ACG1BZ_17085).
(4) 1-Deoxy-D-xylulose 5-phosphate + Iminoglycine + Thiocarboxy-[sulfur-carrier protein] => 2-[(2R,5Z)-2-Carboxy-4-methylthiazol-5(2H)-ylidene]ethyl phosphate. 1-Deoxy-D-xylulose 5-phosphate + Iminoglycine + Thiocarboxy-[sulfur-carrier protein] <=> 2-[(2R,5Z)-2-Carboxy-4-methylthiazol-5(2H)-ylidene]ethyl phosphate + Sulfur-carrier protein + 2 H2O (R10247, EC 2.8.1.10). Catalysed by thiazole synthase: ACG1BZ_17075.
(5) 2-[(2R,5Z)-2-Carboxy-4-methylthiazol-5(2H)-ylidene]ethyl phosphate => 2-(2-Carboxy-4-methylthiazol-5-yl)ethyl phosphate. Reaction R09977.
(6) New starting compound: Aminoimidazole ribotide => 4-Amino-2-methyl-5-(phosphooxymethyl)pyrimidine. Aminoimidazole ribotide + S-Adenosyl-L-methionine <=> 4-Amino-2-methyl-5-(phosphooxymethyl)pyrimidine + 5'-Deoxyadenosine + L-Methionine + Formate + CO (R03472, EC 4.1.99.17). Catalysed by phosphomethylpyrimidine synthase: thiC (ACG1BZ_17090).
(7) 4-Amino-2-methyl-5-(phosphooxymethyl)pyrimidine => 4-Amino-5-hydroxymethyl-2-methylpyrimidine diphosphate. ATP + 4-Amino-2-methyl-5-(phosphooxymethyl)pyrimidine <=> ADP + 4-Amino-5-hydroxymethyl-2-methylpyrimidine diphosphate (R04509, EC 2.7.4.7). Catalysed by hydroxymethylpyrimidine/phosphomethylpyrimidine kinase: ACG1BZ_02430; hydroxymethylpyrimidine kinase / phosphomethylpyrimidine kinase / thiamine-phosphate diphosphorylase: thiE (ACG1BZ_17070).
(8) 4-Amino-5-hydroxymethyl-2-methylpyrimidine diphosphate + 2-(2-Carboxy-4-methylthiazol-5-yl)ethyl phosphate => Thiamin monophosphate. 4-Amino-5-hydroxymethyl-2-methylpyrimidine diphosphate + 2-(2-Carboxy-4-methylthiazol-5-yl)ethyl phosphate <=> Thiamin monophosphate + Diphosphate + CO2 (R10712, EC 2.5.1.3). Catalysed by hydroxymethylpyrimidine kinase / phosphomethylpyrimidine kinase / thiamine-phosphate diphosphorylase: thiE.
(9) Thiamin monophosphate => Thiamin diphosphate. ATP + Thiamin monophosphate <=> ADP + Thiamin diphosphate (R00617, EC 2.7.4.16). Catalysed by thiamine-monophosphate kinase: thiL (ACG1BZ_20195).

Reaction sequence 2 (genes listed for only part of it)
(1) 5-(2-Hydroxyethyl)-4-methylthiazole => 4-Methyl-5-(2-phosphooxyethyl)thiazole. Reaction R04448.
(2) New starting compound: 4-Amino-5-hydroxymethyl-2-methylpyrimidine => 4-Amino-2-methyl-5-(phosphooxymethyl)pyrimidine. ATP + 4-Amino-5-hydroxymethyl-2-methylpyrimidine <=> ADP + 4-Amino-2-methyl-5-(phosphooxymethyl)pyrimidine (R03471, EC 2.7.1.49). Catalysed by hydroxymethylpyrimidine/phosphomethylpyrimidine kinase: ACG1BZ_02430; hydroxymethylpyrimidine kinase / phosphomethylpyrimidine kinase / thiamine-phosphate diphosphorylase: thiE.
(3) 4-Amino-2-methyl-5-(phosphooxymethyl)pyrimidine => 4-Amino-5-hydroxymethyl-2-methylpyrimidine diphosphate. Reaction R04509 (ACG1BZ_02430, thiE), as in step 7 of reaction sequence 1.
(4) 4-Amino-5-hydroxymethyl-2-methylpyrimidine diphosphate + 4-Methyl-5-(2-phosphooxyethyl)thiazole => Thiamin monophosphate. 4-Amino-5-hydroxymethyl-2-methylpyrimidine diphosphate + 4-Methyl-5-(2-phosphooxyethyl)thiazole <=> Diphosphate + Thiamin monophosphate (R03223, EC 2.5.1.3). Catalysed by hydroxymethylpyrimidine kinase / phosphomethylpyrimidine kinase / thiamine-phosphate diphosphorylase: thiE.

Further reactions
* Thiamin monophosphate => Thiamine. Thiamin monophosphate + H2O <=> Thiamine + Orthophosphate (R02135, EC 3.1.3.1, 3.1.3.100). Catalysed by alkaline phosphatase: ACG1BZ_22685, ACG1BZ_22690; ribosome biogenesis GTPase / thiamine phosphate phosphatase: rsgA (ACG1BZ_01340), rsgA (ACG1BZ_20165).
* Thiamin diphosphate => Thiamin monophosphate. Thiamin diphosphate + H2O <=> Thiamin monophosphate + Orthophosphate (R00615, EC 3.6.1.-). Catalysed by ribosome biogenesis GTPase / thiamine phosphate phosphatase: rsgA.
* Thiamin diphosphate => Thiamin triphosphate. Thiamin diphosphate + ADP <=> Thiamin triphosphate + AMP (R11319, EC 2.7.4.3). Catalysed by adenylate kinase: adk (ACG1BZ_16255).
* D-Glyceraldehyde 3-phosphate + Pyruvate => 1-Deoxy-D-xylulose 5-phosphate. Pyruvate + D-Glyceraldehyde 3-phosphate <=> 1-Deoxy-D-xylulose 5-phosphate + CO2 (R05636, EC 2.2.1.7). Catalysed by 1-deoxy-D-xylulose-5-phosphate synthase: dxs (ACG1BZ_20080).
* [Enzyme]-cysteine + L-Cysteine => [Enzyme]-S-sulfanylcysteine. [Enzyme]-cysteine + L-Cysteine <=> [Enzyme]-S-sulfanylcysteine + L-Alanine (R07460, EC 2.8.1.7). Catalysed by cysteine desulfurase: ACG1BZ_04495.

Name of this pathway: Thiamine metabolism - Microbulbifer sp. CNSA002
KEGG pathway mcns00730
Class: Metabolism > Metabolism of cofactors and vitamins
